Cardiolipin Biosynthesis CL(8:0/13:0/13:0/i-15:0) (SMP0305427)

Organism: Mus musculus
Category: Metabolite Pathway / Metabolic

Description:
Cardiolipin (CL) is an important component of the inner mitochondrial membrane where it constitutes about 20% of the total lipid composition. It is essential for the optimal function of numerous enzymes that are involved in mitochondrial energy metabolism (Wikipedia). Cardiolipin biosynthesis occurs mainly in the mitochondria, but there also exists an alternative synthesis route for CDP-diacylglycerol that takes place in the endoplasmic reticulum. This second route may supplement this pathway. All membrane-localized enzymes are coloured dark green in the image. First, dihydroxyacetone phosphate (or glycerone phosphate) from glycolysis is used by the cytosolic enzyme glycerol-3-phosphate dehydrogenase [NAD(+)] to synthesize sn-glycerol 3-phosphate. Second, the mitochondrial outer membrane enzyme glycerol-3-phosphate acyltransferase esterifies an acyl-group to the sn-1 position of sn-glycerol 3-phosphate to form 1-acyl-sn-glycerol 3-phosphate (lysophosphatidic acid or LPA). Third, the enzyme 1-acyl-sn-glycerol-3-phosphate acyltransferase converts LPA into phosphatidic acid (PA or 1,2-diacyl-sn-glycerol 3-phosphate) by esterifying an acyl-group to the sn-2 position of the glycerol backbone. PA is then transferred to the inner mitochondrial membrane to continue cardiolipin synthesis. Fourth, magnesium-dependent phosphatidate cytidylyltransferase catalyzes the conversion of PA into CDP-diacylglycerol. Fifth, CDP-diacylglycerol--glycerol-3-phosphate 3-phosphatidyltransferase synthesizes phosphatidylglycerophosphate (PGP). Sixth, phosphatidylglycerophosphatase and protein-tyrosine phosphatase dephosphorylates PGP to form phosphatidylglycerol (PG). Last, cardiolipin synthase catalyzes the synthesis of cardiolipin by transferring a phosphatidyl group from a second CDP-diacylglycerol to PG. It requires a divalent metal cation cofactor.

Reactions among these elements:
1. Dihydroxyacetone phosphate + NADH => Glycerol 3-phosphate + NAD; catalysed by Glycerol-3-phosphate dehydrogenase [NAD(+)], cytoplasmic (Gpd1)
2. Octanoyl-CoA + Glycerol 3-phosphate => Coenzyme A + LysoPA(8:0/0:0); catalysed by Glycerol-3-phosphate acyltransferase (Gpam)
3. LysoPA(8:0/0:0) + Tridecanoyl-CoA => Coenzyme A + PA(8:0/13:0); catalysed by 1-Acyl-sn-glycerol-3-phosphate acyltransferase epsilon

Proteins:
Glycerol-3-phosphate dehydrogenase [NAD(+)], cytoplasmic (Gpd1, P13707); Glycerol-3-phosphate dehydrogenase [NAD(+)], cytoplasmic (Gpd1, Q5DTS5); 1-Acyl-sn-glycerol-3-phosphate acyltransferase epsilon (Agpat5, Q9D1E8); 1-acyl-sn-glycerol-3-phosphate acyltransferase epsilon (Agpat5, Q8CGN6); Phosphatidate cytidylyltransferase 2 (Cds2, Q99L43); Phosphatidate cytidylyltransferase 2 (Cds2, Q6NSU1); CDP-diacylglycerol--glycerol-3-phosphate 3-phosphatidyltransferase, mitochondrial (Pgs1, Q8BHF7); CDP-diacylglycerol--glycerol-3-phosphate 3-phosphatidyltransferase, mitochondrial (Pgs1, Q8R4R7); Phosphatidylglycerophosphatase and protein-tyrosine phosphatase 1 (Ptpmt1, Q66GT5); Phosphatidylglycerophosphatase and protein-tyrosine phosphatase 1 (Ptpmt1, Q9D622); Glycerol-3-phosphate acyltransferase; Cardiolipin synthase

Genes in the diagram:
Gpam, Crls1

Metabolites:
Coenzyme A; Cytidine monophosphate; Cytidine triphosphate; Dihydroxyacetone phosphate; Glycerol 3-phosphate; Hydrogen Ion; LysoPA(8:0/0:0); NAD; NADH; Octanoyl-CoA; PA(8:0/13:0); PG(16:0/16:0); Phosphate; Pyrophosphate; Tridecanoyl-CoA; Water

References:
PMID 3027100, PMID 3755721, PMID 3015943, PMID 1721057, PMID 16682971, PMID 16141072